Cardiolipin Biosynthesis CL(16:0/i-20:0/a-21:0/25:0) (SMP0209168)

Organism: Homo sapiens
Category: Metabolic

Summary:
Cardiolipin (CL) is an important component of the inner mitochondrial membrane where it constitutes about 20% of the total lipid composition. It is essential for the optimal function of numerous enzymes that are involved in mitochondrial energy metabolism (Wikipedia). Cardiolipin biosynthesis occurs mainly in the mitochondria, but there also exists an alternative synthesis route for CDP-diacylglycerol that takes place in the endoplasmic reticulum. This second route may supplement this pathway. All membrane-localized enzymes are coloured dark green in the image. First, dihydroxyacetone phosphate (or glycerone phosphate) from glycolysis is used by the cytosolic enzyme glycerol-3-phosphate dehydrogenase [NAD(+)] to synthesize sn-glycerol 3-phosphate. Second, the mitochondrial outer membrane enzyme glycerol-3-phosphate acyltransferase esterifies an acyl-group to the sn-1 position of sn-glycerol 3-phosphate to form 1-acyl-sn-glycerol 3-phosphate (lysophosphatidic acid or LPA). Third, the enzyme 1-acyl-sn-glycerol-3-phosphate acyltransferase converts LPA into phosphatidic acid (PA or 1,2-diacyl-sn-glycerol 3-phosphate) by esterifying an acyl-group to the sn-2 position of the glycerol backbone. PA is then transferred to the inner mitochondrial membrane to continue cardiolipin synthesis. Fourth, magnesium-dependent phosphatidate cytidylyltransferase catalyzes the conversion of PA into CDP-diacylglycerol. Fifth, CDP-diacylglycerol--glycerol-3-phosphate 3-phosphatidyltransferase synthesizes phosphatidylglycerophosphate (PGP). Sixth, phosphatidylglycerophosphatase and protein-tyrosine phosphatase dephosphorylates PGP to form phosphatidylglycerol (PG). Last, cardiolipin synthase catalyzes the synthesis of cardiolipin by transferring a phosphatidyl group from a second CDP-diacylglycerol to PG. It requires a divalent metal cation cofactor.

References:
PMID 16678169, PMID 21173190, PMID 22409430, PMID 18238778, PMID 16460752, PMID 24549054, PMID 7772607, PMID 14702039, PMID 17974005